3-methylbutanol biosynthesis (engineered) in an organism or community that the file does not name
Subsystem of filtered-Reactions.tbl (DriesClose/Validation-PaRMMoSaHN), a genome-scale metabolic model of an organism or community that the file does not name. It holds 24 reactions and 10 genes.

reaction | equation | compartment | EC | gene rule | PMID
rxn00543_c0: Ethanol:NAD+ oxidoreductase | NAD + Ethanol ⇌ H+ + NADH + Acetaldehyde | cytosol | 1.1.1.1 | KDHFCO_12640 | -
rxn00735_c0: (2R,3S)-3-methylmalate:NAD+ oxidoreductase | NAD + D-erythro-3-Methylmalate → CO2 + NADH + 2-Oxobutyrate | cytosol | 1.1.1.85 | KDHFCO_06725 | -
rxn00763_c0: Glycerol:NAD+ oxidoreductase | NAD + Glycerol ⇌ H+ + NADH + D-Glyceraldehyde | cytosol | 1.1.1.1 | KDHFCO_01455 or KDHFCO_01865 or KDHFCO_06540 or KDHFCO_10675 or KDHFCO_12640 | -
rxn00902_c0: acetyl-CoA:3-methyl-2-oxobutanoate C-acetyltransferase (thioester-hydrolysing, carboxymethyl-forming) | H2O + Acetyl-CoA + 3-Methyl-2-oxobutanoate → H+ + CoA + 2-Isopropylmalate | cytosol | 2.3.3.13, 4.1.3.12 | KDHFCO_06730 or KDHFCO_06735 | -
rxn02789_c0: 2-Isopropylmalate hydro-lyase | 2-Isopropylmalate ⇌ H2O + 2-Isopropylmaleate | cytosol | 4.2.1.33 | KDHFCO_06705 and KDHFCO_06715 | -
rxn02811_c0: 3-Isopropylmalate hydro-lyase | 3-Isopropylmalate ⇌ H2O + 2-Isopropylmaleate | cytosol | 4.2.1.33 | KDHFCO_06705 and KDHFCO_06715 | -
rxn12193_c0: 3-isopropylmalate dehydratase | 2-Isopropylmalate ⇌ 3-Isopropylmalate | cytosol | 4.2.1.33 | KDHFCO_06705 and KDHFCO_06715 | -
rxn03062_c0: 3-Isopropylmalate:NAD+ oxidoreductase | NAD + 3-Isopropylmalate ⇌ H+ + NADH + 2-isopropyl-3-oxosuccinate | cytosol | 1.1.1.85 | KDHFCO_06725 | -
rxn11245_c0: 3-isopropylmalate dehydrogenase | NAD + 3-Isopropylmalate → CO2 + NADH + 4MOP | cytosol | 1.1.1.85 | KDHFCO_06725 | -
rxn01530_c0: Retinol:NAD+ oxidoreductase | NAD + Retinol ⇌ H+ + NADH + Retinal | cytosol | 1.1.1.1 | KDHFCO_12640 | -
rxn01710_c0: Propane-1,3-diol:NAD+ 1-oxidoreductase | H+ + NADH + Propanal ⇌ NAD + Optal | cytosol | 1.1.1.1 | KDHFCO_12640 | -
rxn01902_c0: Phenylethylalcohol:NAD+ oxidoreductase | NAD + 2-phenylethanol ⇌ H+ + NADH + alpha-Tolualdehyde | cytosol | 1.1.1.1 | KDHFCO_12640 | -
rxn02996_c0: 4-Hydroxyphenylethanol:NAD+ oxidoreductase | NAD + Tyrosol ⇌ H+ + NADH + 4-Hydroxyphenylacetaldehyde | cytosol | 1.1.1.1 | KDHFCO_12640 | -
rxn03282_c0: rxn03282 | NAD + 5beta-Cholestane-3alpha,7alpha,26-triol ⇌ H+ + NADH + 3alpha,7alpha-Dihydroxy-5beta-cholestan-26-al | cytosol | 1.1.1.1 | KDHFCO_12640 | -
rxn03333_c0: 3,4-Dihydroxyphenylethyleneglycol:NAD+ oxidoreductase | NAD + 3,4-Dihydroxyphenylethyleneglycol ⇌ H+ + NADH + 3,4-Dihydroxymandelaldehyde | cytosol | 1.1.1.1 | KDHFCO_12640 | -
rxn03955_c0: 3-Methylbutanol:NAD(P) oxidoreductase | NAD + Isoamyl alcohol ⇌ H+ + NADH + 3-Methylbutanal | cytosol | 1.1.1.1 | KDHFCO_12640 | -
rxn04726_c0: 1-hydroxymethylnaphthalene:NAD+ oxidoreductase | NAD + 1-Naphthalenemethanol ⇌ H+ + NADH + 1-Naphthaldehyde | cytosol | 1.1.1.1 | KDHFCO_12640 | -
rxn04736_c0: (2-naphthyl)methanol:NAD+ oxidoreductase | NAD + (2-Naphthyl)methanol ⇌ H+ + NADH + 2-Naphthaldehyde | cytosol | 1.1.1.1 | KDHFCO_12640 | -
rxn04908_c0: Trichloroethanol:NAD+ oxidoreductase | H+ + NADH + Chloral hydrate → H2O + NAD + Trichloroethanol | cytosol | 1.1.1.1 | KDHFCO_12640 | -
rxn11809_c0: alcophosphamide:NAD+ oxidoreductase | H+ + NADH + Aldophosphamide ⇌ NAD + Alcophosphamide | cytosol | 1.1.1.1 | KDHFCO_12640 | -
rxn11834_c0: 2-phenyl-1,3-propanediol monocarbamate:NAD+ oxidoreductase | NAD + 2-Phenyl-1,3-propanediol monocarbamate ⇌ H+ + NADH + 3-Carbamoyl-2-phenylpropionaldehyde | cytosol | 1.1.1.1 | KDHFCO_12640 | -
rxn11838_c0: 4-hydroxy-5-phenyltetrahydro-1,3-oxazin-2-one:NAD+ oxidoreductase | NAD + 4-Hydroxy-5-phenyltetrahydro-1,3-oxazin-2-one ⇌ H+ + NADH + 5-Phenyl-1,3-oxazinane-2,4-dione | cytosol | 1.1.1.1 | KDHFCO_12640 | -
rxn14054_c0: trans-3-Chloro-2-propene-1-ol:NAD+ oxidoreductase | NAD + trans-3-Chloro-2-propene-1-ol ⇌ H+ + NADH + 3-Chloroallyl aldehyde | cytosol | 1.1.1.1 | KDHFCO_12640 | -
rxn14089_c0: cis-3-Chloro-2-propene-1-ol:NAD+ oxidoreductase | NAD + cis-3-Chloro-2-propene-1-ol ⇌ H+ + NADH + cis-3-Chloroallyl aldehyde | cytosol | 1.1.1.1 | KDHFCO_12640 | -

Genes: KDHFCO_12640, KDHFCO_06725, KDHFCO_01455, KDHFCO_01865, KDHFCO_06540, KDHFCO_10675, KDHFCO_06730, KDHFCO_06735, KDHFCO_06705, KDHFCO_06715